One subsystem of AGORA2 Streptococcus agalactiae STIR CD 29, a genome-scale metabolic model of Streptococcus agalactiae STIR CD 29, version 2.01: 31 reactions and 27 genes.

- H2O + Salicin 6-phosphate → 2-(Hydroxymethyl)phenol + D-Glucose 6-phosphate in the cytosol. 6-phospho-beta-glucosidase (EC 3.2.1.86), encoded by SAG0133_RS0102130.
- D-Glucose 6-phosphate ⇌ beta-D-glucose 6-phosphate in the cytosol. alpha-D-Glucose 6-phosphate ketol-isomerase (EC 5.3.1.9), encoded by SAG0133_RS0106275.
- beta-D-glucose 6-phosphate ⇌ D-Fructose 6-phosphate in the cytosol. beta-D-Glucose 6-phosphate ketol-isomerase (EC 5.3.1.9), encoded by SAG0133_RS0106275.
- ATP + D-Fructose 6-phosphate → ADP + D-Fructose 1,6-bisphosphate + H+ in the cytosol. Phosphofructokinase (EC 2.7.1.11), encoded by 1154857.3.568_22.peg.
- D-Fructose 1,6-bisphosphate ⇌ Dihydroxyacetone phosphate + Glyceraldehyde 3-phosphate in the cytosol. Fructose-Bisphosphate Aldolase (EC 4.1.2.13), encoded by 1154857.3.1849_5.peg.
- Dihydroxyacetone phosphate ⇌ Glyceraldehyde 3-phosphate in the cytosol. Triose-Phosphate Isomerase (EC 5.3.1.1), encoded by 1154857.3.406_45.peg.
- Glyceraldehyde 3-phosphate + H2O + NADP+ → 3-Phospho-D-glycerate + 2 H+ + NADPH in the cytosol. glyceraldehyde-3-phosphate dehydrogenase (NADP+) irreversible, encoded by SAG0133_RS0102285.
- 3-Phospho-D-glycerate + ATP ⇌ 3-Phospho-D-glyceroyl phosphate + ADP in the cytosol. Phosphoglycerate Kinase (EC 2.7.2.3), encoded by 1154857.3.218_30.peg.
- Glyceraldehyde 3-phosphate + NAD+ + phosphate ⇌ 3-Phospho-D-glyceroyl phosphate + H+ + NADH in the cytosol. Glyceraldehyde-3-Phosphate Dehydrogenase (EC 1.2.1.12, 1.2.1.59), no gene assigned.
- Glyceraldehyde 3-phosphate + NADP+ + phosphate ⇌ 3-Phospho-D-glyceroyl phosphate + H+ + NADPH in the cytosol. D-Glyceraldehyde-3-phosphate:NADP+ oxidoreductase(phosphorylating) (EC 1.2.1.13, 1.2.1.59), encoded by 1154857.3.468_12.peg.
- D-Glycerate 2-phosphate ⇌ 3-Phospho-D-glycerate in the cytosol. Phosphoglycerate Mutase (EC 5.4.2.1, 5.4.2.11, 5.4.2.12), encoded by 1154857.3.407_33.peg.
- D-Fructose 1,6-bisphosphate + H2O → D-Fructose 6-phosphate + phosphate in the cytosol. Fructose-Bisphosphatase (EC 3.1.3.11), encoded by 1154857.3.933_9.peg.
- D-Glucose 6-phosphate ⇌ D-Fructose 6-phosphate in the cytosol. Glucose-6-Phosphate Isomerase (EC 5.3.1.9), encoded by 1154857.3.1286_27.peg.
- D-Glucose 1-phosphate ⇌ D-Glucose 6-phosphate in the cytosol. Phosphoglucomutase (EC 5.4.2.2, 5.4.2.5, 5.4.2.8), encoded by SAG0133_RS0103490.
- H2O + Salicin 6-phosphate → 2-(Hydroxymethyl)phenol + beta-D-glucose 6-phosphate in the cytosol. Salicin 6 phosphate glucohydrolase (EC 3.2.1.86), encoded by SAG0133_RS0102130.
- Arbutin 6-phosphate + H2O → D-Glucose 6-phosphate + Hydroquinone in the cytosol. Arbutin 6-phosphate glucohydrolase (EC 3.2.1.86), encoded by SAG0133_RS0102130.
- Arbutin 6-phosphate + H2O → beta-D-glucose 6-phosphate + Hydroquinone in the cytosol. Arbutin 6-phosphate glucohydrolase (EC 3.2.1.86), encoded by SAG0133_RS0102130.
- Acetate + ATP + CoA → Acetyl-CoA + AMP + Diphosphate in the cytosol. Acetyl Coenzyme A Synthetase (EC 6.2.1.1), no gene assigned.
- S-Acetyldihydrolipoamide + CoA ⇌ Acetyl-CoA + dihydrolipoamide in the cytosol. pyruvate dehydrogenase (dihydrolipoamide) reversible (EC 2.3.1.12), encoded by SAG0133_RS0102575.
- dihydrolipoamide + NAD+ → H+ + lipoamide + NADH in the cytosol. pyruvate dehydrogenase (dihydrolipoamide dehydrogenase) (EC 1.8.1.4), encoded by SAG0133_RS0102580 or SAG0133_RS0109150.
- Ethanol + NAD+ ⇌ Acetaldehyde + H+ + NADH in the cytosol. alcohol dehydrogenase (ethanol) (EC 1.1.1.1, 1.1.1.71), encoded by SAG0133_RS0103970 or SAG0133_RS0102960.
- 6-Phospho-beta-D-glucosyl-(1,4)-D-glucose + H2O → D-Glucose 6-phosphate + D-glucose in the cytosol. 6-phospho-beta-glucosidase (EC 3.2.1.86), encoded by SAG0133_RS0102130.
- beta D-glucose ⇌ D-glucose in the cytosol. aldose 1-epimerase (glucose), reversible (EC 5.1.3.3), encoded by SAG0133_RS0104095 or SAG0133_RS0104100.
- ATP + D-glucose → ADP + D-Glucose 6-phosphate + H+ in the cytosol. Hexokinase (D-Glucose:ATP) (EC 2.7.1.1, 2.7.1.2), no gene assigned.
- D-Glycerate 2-phosphate ⇌ H2O + Phosphoenolpyruvate in the cytosol. Enolase (EC 4.2.1.11), encoded by 1154857.3.966_3.peg.
- ADP + H+ + Phosphoenolpyruvate → ATP + Pyruvate in the cytosol. Pyruvate Kinase (EC 2.7.1.40), encoded by 1154857.3.569_36.peg.
- L-lactate + NAD+ ⇌ H+ + NADH + Pyruvate in the cytosol. L-Lactate Dehydrogenase (EC 1.1.1.27), encoded by SAG0133_RS0106165.
- ATP + phosphate + Pyruvate → AMP + H+ + Phosphoenolpyruvate + Diphosphate in the cytosol. Pyruvate,phosphate dikinase. (EC 2.7.9.1), encoded by SAG0133_RS0100645.
- ATP + D-Fructose 1-phosphate → ADP + D-Fructose 1,6-bisphosphate + H+ in the cytosol. fructose-1-phosphate kinase (EC 2.7.1.56), encoded by SAG0133_RS0101630 and SAG0133_RS0107715.
- ATP + D-Glucose 1-phosphate + H+ → ADP alpha-D-glucoside(2-) + Diphosphate in the cytosol. glucose-1-phosphate adenylyltransferase (EC 2.7.7.27), encoded by SAG0133_RS0102445 and unknown gene.
- ATP + D-Tagatose 6-phosphate → ADP + H+ + D-Tagatose 1,6-biphosphate in the cytosol. Phosphofructokinase (EC 2.7.1.11), encoded by (SAG0133_RS0101630 and SAG0133_RS0107715) or SAG0133_RS0102740.

Subsystem: Glycolysis/gluconeogenesis